Anaplerotic Reactions in Escherichia coli str. K-12 substr. MG1655
Subsystem of glcAnaerobicNH4_2 (SBRG/MetPath), a genome-scale metabolic model of Escherichia coli str. K-12 substr. MG1655. It holds 8 reactions and 10 genes.

1. Isocitrate lyase, EC 4.1.3.1
   Isocitrate → Glyoxylate + Succinate  (cytosol)
   Genes: aceA [b4015]

2. Malate synthase, EC 2.3.3.9
   Acetyl-CoA + Glyoxylate + H2O → CoA + H+ + L-Malate  (cytosol)
   Genes: aceB [b4014] or glcB [b2976]

3. Malic enzyme (NAD), EC 1.1.1.38, 1.1.1.39
   L-Malate + NAD+ → CO2 + NADH + Pyruvate  (cytosol)
   Genes: maeA [b1479]

4. Malic enzyme (NADP), EC 1.1.1.40
   L-Malate + NADP+ → CO2 + NADPH + Pyruvate  (cytosol)
   Genes: maeB [b2463]

5. Inorganic diphosphatase, EC 3.6.1.1
   H2O + Diphosphate → H+ + 2 Phosphate  (cytosol)
   Genes: umpG [b2744] or ppa [b4226] or ppx [b2502]

6. Inorganic triphosphatase, EC 3.6.1.25
   H2O + Inorganic triphosphate → H+ + Phosphate + Diphosphate  (cytosol)
   Genes: ppx [b2502] or umpG [b2744]

7. Phosphoenolpyruvate carboxylase, EC 4.1.1.31
   CO2 + H2O + Phosphoenolpyruvate → H+ + Oxaloacetate + Phosphate  (cytosol)
   Genes: ppc [b3956]

8. Phosphoenolpyruvate carboxykinase, EC 4.1.1.49
   ATP + Oxaloacetate → ADP + CO2 + Phosphoenolpyruvate  (cytosol)
   Genes: pck [b3403]

Genes: aceA, aceB, glcB, maeA, maeB, umpG, ppa, ppx, ppc, pck